# Cardiolipin Biosynthesis CL(18:4(6Z,9Z,12Z,15Z)/18:4(6Z,9Z,12Z,15Z)/22:5(7Z,10Z,13Z,16Z,19Z)/14:0) (SMP0660774)

Organism: Rattus norvegicus
Category: Metabolite Pathway / Metabolic

## Summary
Cardiolipin (CL) is an important component of the inner mitochondrial membrane where it constitutes about 20% of the total lipid composition. It is essential for the optimal function of numerous enzymes that are involved in mitochondrial energy metabolism (Wikipedia). Cardiolipin biosynthesis occurs mainly in the mitochondria, but there also exists an alternative synthesis route for CDP-diacylglycerol that takes place in the endoplasmic reticulum. This second route may supplement this pathway. All membrane-localized enzymes are coloured dark green in the image. First, dihydroxyacetone phosphate (or glycerone phosphate) from glycolysis is used by the cytosolic enzyme glycerol-3-phosphate dehydrogenase [NAD(+)] to synthesize sn-glycerol 3-phosphate. Second, the mitochondrial outer membrane enzyme glycerol-3-phosphate acyltransferase esterifies an acyl-group to the sn-1 position of sn-glycerol 3-phosphate to form 1-acyl-sn-glycerol 3-phosphate (lysophosphatidic acid or LPA). Third, the enzyme 1-acyl-sn-glycerol-3-phosphate acyltransferase converts LPA into phosphatidic acid (PA or 1,2-diacyl-sn-glycerol 3-phosphate) by esterifying an acyl-group to the sn-2 position of the glycerol backbone. PA is then transferred to the inner mitochondrial membrane to continue cardiolipin synthesis. Fourth, magnesium-dependent phosphatidate cytidylyltransferase catalyzes the conversion of PA into CDP-diacylglycerol. Fifth, CDP-diacylglycerol--glycerol-3-phosphate 3-phosphatidyltransferase synthesizes phosphatidylglycerophosphate (PGP). Sixth, phosphatidylglycerophosphatase and protein-tyrosine phosphatase dephosphorylates PGP to form phosphatidylglycerol (PG). Last, cardiolipin synthase catalyzes the synthesis of cardiolipin by transferring a phosphatidyl group from a second CDP-diacylglycerol to PG. It requires a divalent metal cation cofactor.

## References
PMID 15057822, PMID 22673903, PMID 15489334, PMID 15632090